Glycolysis / Gluconeogenesis in Bacillus subtilis subsp. subtilis str. 168
Subsystem of cl2-2a_transposed_filled_constrained (YahyaFarooqi/AntiGEM), a genome-scale metabolic model of Bacillus subtilis subsp. subtilis str. 168. It holds 10 reactions and 14 genes.
The model file names no subsystems; reactions are grouped by the subsystem or pathway that their identifiers have in BiGG, VMH, KEGG or MetaCyc, so a group may be only a fragment of its pathway.

1. Glucose-6-phosphate isomerase, EC 5.3.1.9
   D-Glucose 6-phosphate => D-Fructose 6-phosphate  (cytosol)
   Genes: pgi [BSU31350]

2. Phosphofructokinase, EC 2.7.1.11
   ATP + D-Fructose 6-phosphate => ADP + D-Fructose 1,6-bisphosphate + H+  (cytosol)
   Genes: pfkA [BSU29190]

3. Fructose-bisphosphate aldolase, EC 4.1.2.13
   D-Fructose 1,6-bisphosphate => Dihydroxyacetone phosphate + Glyceraldehyde 3-phosphate  (cytosol)
   Genes: iolJ [BSU39670] or fbaA [BSU37120]

4. Triose-phosphate isomerase, EC 5.3.1.1
   Dihydroxyacetone phosphate => Glyceraldehyde 3-phosphate  (cytosol)
   Genes: tpiA [BSU33920]

5. Glyceraldehyde-3-phosphate dehydrogenase, EC 1.2.1.12, 1.2.1.59
   Glyceraldehyde 3-phosphate + NAD+ + Phosphate => 3-Phospho-D-glyceroyl phosphate + H+ + NADH  (cytosol)
   Genes: gapA [BSU33940]

6. Phosphoglycerate kinase, EC 2.7.2.3
   3-Phospho-D-glyceroyl phosphate + ADP => 3-Phospho-D-glycerate + ATP  (cytosol)
   Genes: pgk [BSU33930]

7. Phosphoglycerate mutase, EC 5.4.2.1, 5.4.2.11, 5.4.2.12
   3-Phospho-D-glycerate => D-Glycerate 2-phosphate  (cytosol)
   Genes: pgm [BSU33910]

8. Enolase, EC 4.2.1.11
   D-Glycerate 2-phosphate => H2O + Phosphoenolpyruvate  (cytosol)
   Genes: eno [BSU33900]

9. Pyruvate kinase, EC 2.7.1.40
   ADP + H+ + Phosphoenolpyruvate => ATP + Pyruvate  (cytosol)
   Genes: pyk [BSU29180]

10. Pyruvate dehydrogenase, EC 1.8.1.4, 1.2.1.51, 1.2.4.1, 2.3.1.12
   CoA + NAD+ + Pyruvate => Acetyl-CoA + CO2 + NADH  (cytosol)
   Genes: pdhA [BSU14580] and pdhB [BSU14590] and pdhC [BSU14600] and pdhD [BSU14610]

Genes: iolJ, fbaA, gapA, eno, pgi, pyk, tpiA, pdhA, pdhB, pdhC, pdhD, pfkA, pgk, pgm